Pathway: Sulfur cycle - Streptomyces malaysiensis subsp. malaysiensis DSM 4137
KEGG pathway smal01320
Organism: Streptomyces malaysiensis subsp. malaysiensis DSM 4137 (Prokaryotes > Bacteria > Actinomycetota > Streptomyces)
Derived from the reference map by orthology, which does not show that the pathway is active here.
Class: Pathway map

Assimilatory sulfate reduction, sulfate => H2S (module M00176, complete in this genome)
1) Sulfate => Adenylyl sulfate. ATP + Sulfate <=> Diphosphate + Adenylyl sulfate (R00529, EC 2.7.7.4). Catalysed by sulfate adenylyltransferase subunit 1: SMALA_5975; sulfate adenylyltransferase subunit 2: SMALA_5976.
2) Adenylyl sulfate => 3'-Phosphoadenylyl sulfate. ATP + Adenylyl sulfate <=> ADP + 3'-Phosphoadenylyl sulfate (R00509, EC 2.7.1.25). Catalysed by adenylylsulfate kinase: SMALA_5977.
3) 3'-Phosphoadenylyl sulfate => Sulfite. Thioredoxin + 3'-Phosphoadenylyl sulfate <=> Thioredoxin disulfide + Sulfite + Adenosine 3',5'-bisphosphate (R02021, EC 1.8.4.8). Catalysed by phosphoadenosine phosphosulfate reductase: SMALA_5978.
4) Sulfite => Hydrogen sulfide. Hydrogen sulfide + 3 NADP+ + 3 H2O <=> Sulfite + 3 NADPH + 3 H+ (R00858, EC 1.8.1.2). Catalysed by sulfite reductase (NADPH) flavoprotein alpha-component: SMALA_0974. Alternatively: Hydrogen sulfide + 6 Oxidized ferredoxin + 3 H2O <=> Sulfite + 6 Reduced ferredoxin + 6 H+ (R00859, EC 1.8.7.1). Catalysed by sulfite reductase (ferredoxin): SMALA_5980.

Further reactions
- Hydrogen sulfide => L-Cysteine. O-Acetyl-L-serine + Hydrogen sulfide <=> L-Cysteine + Acetate (R00897, EC 2.5.1.47). Catalysed by cysteine synthase: SMALA_0768.

Other genes on the map
- SMALA_3367: integral membrane protein [K16937; EC 1.8.5.2]
- SMALA_4556: hypothetical protein [K16937; EC 1.8.5.2]
- SMALA_7874: putative integral membrane protein SCJ12.13c [K16937; EC 1.8.5.2]

Modules complete in this genome
- Assimilatory sulfate reduction, sulfate => H2S (M00176)
